One subsystem of model_aferrooxidans_tese (ruirnunes/MicrobialCommunity), a genome-scale metabolic model of an organism or community that the file does not name: 6 reactions and 6 genes.

1. D-Glucose 1-phosphate <=> D-Glucose 6-phosphate, EC 5.4.2.2, 5.4.2.5
   D-Glucose 1-phosphate <=> D-Glucose 6-phosphate  (cytoplasmic)
   Genes: Afer_1768

2. UTP + D-Glucose 1-phosphate <=> Diphosphate + UDP-glucose, EC 2.7.7.64, 2.7.7.9
   D-Glucose 1-phosphate + UTP <=> Diphosphate + UDP-glucose  (cytoplasmic)
   Genes: Afer_0487

3. UDP-glucose + alpha-D-Glucose 6-phosphate => UDP + alpha,alpha'-Trehalose 6-phosphate, EC 2.4.1.15
   alpha-D-Glucose 6-phosphate + UDP-glucose => UDP + alpha,alpha'-Trehalose 6-phosphate  (cytoplasmic)
   Genes: Afer_1849

4. alpha,alpha'-Trehalose 6-phosphate + H2O => alpha,alpha-Trehalose + Orthophosphate, EC 3.1.3.12
   alpha,alpha'-Trehalose 6-phosphate + H2O => alpha,alpha-Trehalose + Orthophosphate  (cytoplasmic)
   Genes: Afer_1850

5. alpha,alpha-Trehalose + H2O => 2 D-Glucose, EC 3.2.1.28
   alpha,alpha-Trehalose + H2O => 2 D-Glucose  (cytoplasmic)
   Genes: Afer_0495

6. ATP + D-Glucose => ADP + D-Glucose 6-phosphate, EC 2.7.1.2, 2.7.1.1
   D-Glucose + ATP => ADP + D-Glucose 6-phosphate  (cytoplasmic)
   Genes: Afer_0497

Subsystem: Starch and sucrose metabolism